SRR9275142.asm1 (Gibbons-Lab/2021_microbiome_course_data): Galactose metabolism
Organism: an organism or community that the file does not name
3 reactions and 2 genes.
The model file names no subsystems; reactions are grouped by the subsystem or pathway that their identifiers have in BiGG, VMH, KEGG or MetaCyc, so a group may be only a fragment of its pathway.

1. Galactose-6-phosphate isomerase (GAL6PI)
   D-Galactose 6-phosphate <=> D-Tagatose 6-phosphate  (cytosol)
   MetaNetX MNXR99928

2. Galactose 1 phosphate uridylyltransferase (GALT), EC 2.7.7.10, 2.7.7.64
   Alpha-D-Galactose 1-phosphate + H+ + UTP <=> Diphosphate + UDPgalactose  (cytosol)
   Genes: k141_34_115
   Rhea 14209, 14210; KEGG R00502; MetaNetX MNXR100014

3. Raffinose galactohydrolase (RAFGH), EC 3.2.1.22
   H2O + Raffinose => D-Galactose + Sucrose  (cytosol)
   Genes: k141_18_18
   KEGG R01103, R06070; MetaNetX MNXR103419

Genes: k141_34_115, k141_18_18